One subsystem of iNRG857_1313 (pascalaldo/bigg_models_data), a genome-scale metabolic model of an organism or community that the file does not name: 41 reactions and 39 genes.

- N2-Acetyl-L-ornithine + H2O => Acetate + Ornithine in the cytosol. acetylornithine deacetylase (EC 3.5.1.14, 3.5.1.16), encoded by NRG857_19770.
- Carbamoyl phosphate + Ornithine <=> L-Citrulline + Phosphate + H+ in the cytosol. ornithine carbamoyltransferase (EC 2.1.3.3), encoded by NRG857_21635.
- L-Citrulline + ATP + L-Aspartate => N(omega)-(L-Arginino)succinate + AMP + H+ + Diphosphate in the cytosol. argininosuccinate synthase (EC 6.3.4.5), encoded by NRG857_15735.
- N(omega)-(L-Arginino)succinate <=> Fumarate + L-Arginine in the cytosol. argininosuccinate lyase (EC 4.3.2.1), encoded by NRG857_19785.
- L-Arginine + H+ => Agmatine + CO2 in the cytosol. arginine decarboxylase (EC 4.1.1.19), encoded by NRG857_20650.
- H2O + Agmatine => Putrescine + Urea in the cytosol. agmatinase (EC 3.5.3.11), encoded by NRG857_14430.
- Putrescine + 2-Oxoglutarate => L-Glutamate + 4-Aminobutanal in the cytosol. Putrescine Transaminase (EC 2.6.1.29, 2.6.1.82), encoded by NRG857_15300.
- H2O + NAD+ + 4-Aminobutanal => 4-Aminobutanoate + 2 H+ + NADH in the cytosol. Aminobutyraldehyde dehydrogenase (EC 1.2.1.-, 1.2.1.19, 1.2.1.3), encoded by NRG857_07130.
- 2-Oxoglutarate + 4-Aminobutanoate => Succinic semialdehyde + L-Glutamate in the cytosol. 4-aminobutyrate transaminase (EC 2.6.1.19), encoded by NRG857_13030.
- Acetyl-CoA + L-Glutamate => N-Acetyl-L-glutamate + CoA + H+ in the cytosol. N-acetylglutamate synthase (EC 2.3.1.1), encoded by NRG857_13920.
- N-Acetyl-L-glutamate + ATP => ADP + N-Acetyl-L-glutamyl 5-phosphate in the cytosol. acetylglutamate kinase (EC 2.7.2.8), encoded by NRG857_19780.
- N-Acetyl-L-glutamate 5-semialdehyde + NADP+ + Phosphate <=> NADPH + N-Acetyl-L-glutamyl 5-phosphate + H+ in the cytosol. N-acetyl-g-glutamyl-phosphate reductase (EC 1.2.1.38), encoded by NRG857_19775.
- 2-Oxoglutarate + N2-Acetyl-L-ornithine <=> N-Acetyl-L-glutamate 5-semialdehyde + L-Glutamate in the cytosol. acetylornithine transaminase (EC 2.6.1.11), encoded by NRG857_08760 or NRG857_16655.
- N-Acetyl-L-glutamate 5-semialdehyde + H2O => L-Glutamate 5-semialdehyde + Acetate in the cytosol. N-acetylornithine deacetylase, encoded by NRG857_19770.
- L-Glutamate 5-semialdehyde => H+ + 1-Pyrroline-5-carboxylate + H2O in the cytosol. L-glutamate 5-semialdehyde dehydratase (spontaneous), spontaneous (no gene).
- 1-Pyrroline-5-carboxylate + 2 H2O + NAD+ => NADH + L-Glutamate + H+ in the cytosol. 1-pyrroline-5-carboxylate dehydrogenase (EC 1.2.1.88, 1.5.1.12), encoded by NRG857_04915.
- L-Glutamate + ATP => L-Glutamate 5-phosphate + ADP in the cytosol. glutamate 5-kinase (EC 2.7.2.11), encoded by NRG857_01315.
- NADPH + L-Glutamate 5-phosphate + H+ => L-Glutamate 5-semialdehyde + NADP+ + Phosphate in the cytosol. glutamate-5-semialdehyde dehydrogenase (EC 1.2.1.41), encoded by NRG857_01320.
- L-Glutamate + 2-keto-4-methylthiobutyrate => L-Methionine + 2-Oxoglutarate in the cytosol. 2 keto 4 methylthiobutyrate transamination (EC 2.6.1.5, 2.6.1.57), encoded by NRG857_20250.
- N2-Succinyl-L-ornithine + 2-Oxoglutarate => N2-Succinyl-L-glutamate 5-semialdehyde + L-Glutamate in the cytosol. Succinylornithine transaminase (EC 2.6.1.81), encoded by NRG857_08760.
- H2O + N2-Succinyl-L-glutamate 5-semialdehyde + NAD+ => NADH + N2-Succinyl-L-glutamate + 2 H+ in the cytosol. Succinylglutamic semialdehyde dehydrogenase (EC 1.2.1.71), encoded by NRG857_08750.
- H2O + N2-Succinyl-L-glutamate => Succinate + L-Glutamate in the cytosol. Succinylglutamate desuccinylase (EC 3.5.1.96), encoded by NRG857_08735.
- NADPH + 1-Pyrroline-5-carboxylate + 2 H+ => NADP+ + L-Proline in the cytosol. pyrroline-5-carboxylate reductase (EC 1.5.1.2), encoded by NRG857_01800.
- FAD + L-Proline => 1-Pyrroline-5-carboxylate + H+ + FADH2 in the cytosol. Proline dehydrogenase (EC 1.5.-.-, 1.5.99.8), encoded by NRG857_04915.
- Succinic semialdehyde + NADH + H+ <=> gamma-hydroxybutyrate + NAD+ in the cytosol. gamma-hydroxybutyrate dehydrogenase (NADH) (EC 1.1.1.61), encoded by NRG857_19350.
- H2O + NAD+ + Succinic semialdehyde => NADH + Succinate + 2 H+ in the cytosol. succinate-semialdehyde dehydrogenase (NAD) (EC 1.2.1.16, 1.2.1.24), encoded by NRG857_07530.
- H2O + NADP+ + Succinic semialdehyde => NADPH + Succinate + 2 H+ in the cytosol. succinate-semialdehyde dehydrogenase (NADP) (EC 1.2.1.16, 1.2.1.79), encoded by NRG857_13025 or NRG857_07530.
- Putrescine + S-Adenosylmethioninamine => 5-Methylthioadenosine + Spermidine + H+ in the cytosol. spermidine synthase (EC 2.5.1.16), encoded by NRG857_00630.
- H2O + 5-Methylthioadenosine => Adenine + 5-Methylthio-D-ribose in the cytosol. methylthioadenosine nucleosidase (EC 3.2.2.16, 3.2.2.9), encoded by NRG857_00825.
- Reduced glutathione + ATP + Spermidine => Glutathionylspermidine + ADP + Phosphate + H+ in the cytosol. Glutathionylspermidine synthetase (EC 6.3.1.8, 6.3.1.9), encoded by NRG857_14830.
- H2O + Glutathionylspermidine => Reduced glutathione + Spermidine in the cytosol. Glutathionylspermidine amidase (EC 3.5.1.-, 3.5.1.78), encoded by NRG857_14830.
- Spermidine + Acetyl-CoA => N1-Acetylspermidine + CoA + H+ in the cytosol. Spermidine acetyltransferase (EC 2.3.1.57), encoded by NRG857_07930.
- Acetyl-CoA + Spermidine => N8-Acetylspermidine + CoA + H+ in the cytosol. Spermidine acetyltransferase (N8) (EC 2.3.1.57, 2.6.1.29), encoded by NRG857_07930.
- Succinyl-CoA + L-Arginine => N2-Succinyl-L-arginine + CoA + H+ in the cytosol. Arginine succinyltransferase (EC 2.3.1.109), encoded by NRG857_08755.
- N2-Succinyl-L-arginine + 2 H2O + 2 H+ => N2-Succinyl-L-ornithine + 2 Ammonium + CO2 in the cytosol. Succinylarginine dihydrolase (EC 3.5.3.23), encoded by NRG857_08740.
- Ornithine + H+ => Putrescine + CO2 in the cytosol. Ornithine Decarboxylase (EC 4.1.1.17), encoded by NRG857_14570.
- S-Adenosyl-L-methionine + H+ => S-Adenosylmethioninamine + CO2 in the cytosol. adenosylmethionine decarboxylase (EC 4.1.1.50), encoded by NRG857_00625.
- 1,5-Diaminopentane + S-Adenosylmethioninamine => 5-Methylthioadenosine + H+ + N-3-aminopropyl-1,5-diaminopentane in the cytosol. aminopropylcadaverine synthase (EC 2.5.1, 2.5.1.16), encoded by NRG857_00630.
- H2O + L-Prolinylglycine => Glycine + L-Proline in the cytosol. aminopeptidase (pro-gly), encoded by NRG857_21665 or NRG857_01290 or NRG857_12555 or NRG857_04260.
- L-Arginine + H+ => Agmatine + CO2 in the periplasm. arginine decarboxylase (EC 4.1.1.19), encoded by NRG857_14440.
- L-Glutamine + H2O + Bicarbonate + 2 ATP => 2 ADP + Phosphate + Carbamoyl phosphate + L-Glutamate + 2 H+ in the cytosol. carbamoyl-phosphate synthase (glutamine-hydrolysing) (EC 6.3.5.5), encoded by NRG857_00170 and NRG857_00175.

Genes: NRG857_13030, NRG857_07130, NRG857_19780, NRG857_13920, NRG857_19770, NRG857_08760, NRG857_16655, NRG857_00625, NRG857_14430, NRG857_19775, NRG857_21665, NRG857_01290, NRG857_12555, NRG857_04260, NRG857_00630, NRG857_20650, NRG857_14440, NRG857_19785, NRG857_15735, NRG857_08755, NRG857_00170, NRG857_00175, NRG857_01320, NRG857_19350, NRG857_01315, NRG857_14830, NRG857_00825, NRG857_21635, NRG857_14570, NRG857_04915, NRG857_01800, NRG857_15300, NRG857_08740, NRG857_08735, NRG857_08750, NRG857_07930, NRG857_07530, NRG857_13025, NRG857_20250

Subsystem: Arginine and Proline Metabolism